Cardiolipin Biosynthesis CL(14:0/15:1(9Z)/15:1(11Z)/24:1(9Z)) (PW008882)

Organism: Saccharomyces cerevisiae S288C
Source: YMDB

Reactions of these enzymes among the pathway's metabolites:
1. PA(14:0/15:1(9Z)) + Hydrogen Ion + Cytidine triphosphate => Pyrophosphate + CDP-DG(14:0/15:1(9Z)); enzyme: Phosphatidate cytidylyltransferase (CDS1), Phosphatidate cytidylyltransferase, mitochondrial (TAM41)
2. CDP-DG(14:0/15:1(9Z)) + Glycerol 3-phosphate => PGP(16:0/16:0) + Hydrogen Ion + Cytidine monophosphate; enzyme: CDP-diacylglycerol--glycerol-3-phosphate 3-phosphatidyltransferase (PGS1)
3. PGP(16:0/16:0) + water => phosphate + PG(16:0/16:0); enzyme: Phosphatidylglycerophosphatase GEP4, mitochondrial (GEP4)
4. PG(16:0/16:0) + CDP-DG(15:1(11Z)/24:1(9Z)) => Cytidine monophosphate + Hydrogen Ion + CL(14:0/15:1(9Z)/15:1(11Z)/24:1(9Z)); enzyme: Cardiolipin synthase (CRD1)
5. CL(14:0/15:1(9Z)/15:1(11Z)/24:1(9Z)) => 1-MLCL(0:0/16:0/16:0/16:0); enzyme: Cld1p (N1P9W4)
6. 2-MLCL(16:0/16:0/16:0/0:0) => CL(14:0/15:1(9Z)/15:1(11Z)/24:1(9Z)); enzyme: Taz1p (N1NWI7)

Proteins:
Probable 1-acyl-sn-glycerol-3-phosphate acyltransferase (SLC1, YDL052C, P33333); Glycerol-3-phosphate O-acyltransferase 1 (GPT1, YBL011W, P32784); Glycerol-3-phosphate O-acyltransferase 2 (GPT2, YKR067W, P36148); Lysophospholipid acyltransferase (ALE1, YOR175C, Q08548); CDP-diacylglycerol--glycerol-3-phosphate 3-phosphatidyltransferase (PGS1, YCL004W, P25578); Phosphatidate cytidylyltransferase (CDS1, YBR029C, P38221); Cardiolipin synthase (CRD1, YDL142C, Q07560); Lipase 5 (TGL5, YOR081C, Q12043); Lipase 4 (TGL4, YKR089C, P36165); Phosphatidylglycerophosphatase GEP4, mitochondrial (GEP4, YHR100C, P38812); Taz1p (N1NWI7); Cld1p (N1P9W4); Mitochondrial distribution and morphology protein 35 (MDM35, YKL053C-A, O60200); Mitochondrial distribution and morphology protein 10 (MDM10, YAL010C, P18409); Maintenance of mitochondrial morphology protein 1 (MMM1, YLL006W, P41800); Mitochondrial distribution and morphology protein 34 (MDM34, YGL219C, P53083); Phosphatidate cytidylyltransferase, mitochondrial (TAM41, YGR046W, P53230); Protein UPS1, mitochondrial (UPS1, YLR193C, Q05776); Lysophosphatidic acid:oleoyl-CoA acyltransferase 1 (LOA1, YPR139C, Q06508); Mitochondrial distribution and morphology protein 12 (MDM12, YOL009C, Q92328)

Metabolites:
Coenzyme A; Glycerol 3-phosphate; Pyrophosphate; LPA(16:0/0:0); Cytidine triphosphate; Palmityl-CoA; Dihydroxyacetone phosphate; Cytidine monophosphate; NADPH; NADP; hexadec-2-enoyl-CoA; palmitoyl-CoA; hydron; water; phosphate; PA(16:0/16:1(9Z)); CL(14:0/15:1(9Z)/15:1(11Z)/24:1(9Z)); 1-MLCL(0:0/16:0/16:0/16:0); 2-MLCL(16:0/16:0/16:0/0:0); CDP-DG(14:0/15:1(9Z)); CDP-DG(15:1(11Z)/24:1(9Z)); PA(14:0/15:1(9Z)); PGP(16:0/16:0); PG(16:0/16:0); Glycerone phosphate